A KEGG organism pathway
Organism: Bacillus sp. HBCD-sjtu (Prokaryotes > Bacteria > Bacilli > Bacillus)
Derived from the reference map by orthology, which does not show that the pathway is active here.
Only part of this genome's gene assignments is listed here.

Reaction sequence 1 (genes listed for only part of it):
(1) Sulfate <=> Adenylyl sulfate. ATP + Sulfate <=> Diphosphate + Adenylyl sulfate (R00529, EC 2.7.7.4). Catalysed by sulfate adenylyltransferase: sat (CU648_22060).
(2) Adenylyl sulfate <=> 3'-Phosphoadenylyl sulfate. ATP + Adenylyl sulfate <=> ADP + 3'-Phosphoadenylyl sulfate (R00509, EC 2.7.1.25). Catalysed by adenylylsulfate kinase: cysC (CU648_22065).
(3) 3'-Phosphoadenylyl sulfate <=> Sulfite. Thioredoxin + 3'-Phosphoadenylyl sulfate <=> Thioredoxin disulfide + Sulfite + Adenosine 3',5'-bisphosphate (R02021, EC 1.8.4.8). Catalysed by phosphoadenosine phosphosulfate reductase: CU648_22055.
(4) Sulfite <=> Hydrogen sulfide. Reaction R00858 or R00859.

Further reactions:
Fumarate <=> (S)-Malate. (S)-Malate <=> Fumarate + H2O (R01082, EC 4.2.1.2). Catalysed by fumarate hydratase, class II: fumC (CU648_23660).
Pyruvate <=> Oxaloacetate. ATP + Pyruvate + HCO3- <=> ADP + Orthophosphate + Oxaloacetate (R00344, EC 6.4.1.1). Catalysed by pyruvate carboxylase: pyc (CU648_06070).
3-Phospho-D-glycerate <=> 3-Phospho-D-glyceroyl phosphate. ATP + 3-Phospho-D-glycerate <=> ADP + 3-Phospho-D-glyceroyl phosphate (R01512, EC 2.7.2.3). Catalysed by phosphoglycerate kinase: pgk (CU648_12410).
3-Phospho-D-glyceroyl phosphate <=> D-Glyceraldehyde 3-phosphate. D-Glyceraldehyde 3-phosphate + Orthophosphate + NAD+ <=> 3-Phospho-D-glyceroyl phosphate + NADH + H+ (R01061, EC 1.2.1.12). Catalysed by glyceraldehyde 3-phosphate dehydrogenase (phosphorylating): gap (CU648_12415).
D-Fructose 1,6-bisphosphate <=> D-Fructose 6-phosphate. D-Fructose 1,6-bisphosphate + H2O <=> D-Fructose 6-phosphate + Orthophosphate (R00762, EC 3.1.3.11). Catalysed by fructose-1,6-bisphosphatase II: glpX (CU648_11590), glpX (CU648_13525).
5-Aminopentanoate <=> 5-Oxopentanoate. 5-Aminopentanoate + 2-Oxoglutarate <=> 5-Oxopentanoate + L-Glutamate (R02274, EC 2.6.1.48). Catalysed by 4-aminobutyrate aminotransferase / (S)-3-amino-2-methylpropionate transaminase / 5-aminovalerate transaminase: CU648_16295.
Acetyl phosphate <=> Acetyl-CoA. Acetyl-CoA + Orthophosphate <=> CoA + Acetyl phosphate (R00230, EC 2.3.1.8). Catalysed by phosphate acetyltransferase: pta (CU648_13800).
3-Oxopropanoate <=> Acetyl-CoA. 3-Oxopropanoate + CoA + NAD+ <=> Acetyl-CoA + CO2 + NADH + H+ (R00705, EC 1.2.1.18, 1.2.1.27). Catalysed by malonate-semialdehyde dehydrogenase (acetylating) / methylmalonate-semialdehyde dehydrogenase: mmsA (CU648_26445).
3-Oxopropanoate <=> Acetyl-CoA. 3-Oxopropanoate + CoA + NADP+ <=> Acetyl-CoA + CO2 + NADPH + H+ (R00706, EC 1.2.1.18). Catalysed by malonate-semialdehyde dehydrogenase (acetylating) / methylmalonate-semialdehyde dehydrogenase: mmsA.
D-Fructose 6-phosphate <=> D-Fructose 1,6-bisphosphate. ATP + D-Fructose 6-phosphate <=> ADP + D-Fructose 1,6-bisphosphate (R00756, EC 2.7.1.11). Catalysed by 6-phosphofructokinase 1: pfkA (CU648_09580).
Oxaloacetate <=> Phosphoenolpyruvate. ATP + Oxaloacetate <=> ADP + Phosphoenolpyruvate + CO2 (R00341, EC 4.1.1.49). Catalysed by phosphoenolpyruvate carboxykinase (ATP): pckA (CU648_10535).
Nitrite <=> Nitrate. Nitrite + Acceptor + H2O <=> Nitrate + Reduced acceptor (R00798, EC 1.7.99.-). Catalysed by nitrate reductase gamma subunit: narI (CU648_25455).
Nitrate <=> Nitrite. Nitrate + Hydroquinone <=> Nitrite + Quinone + H2O (R09497, EC 1.7.5.1). Catalysed by nitrate reductase gamma subunit: narI.
Glycolate <=> Glyoxylate. Glycolate + Oxygen <=> Glyoxylate + Hydrogen peroxide (R00475, EC 1.1.3.15). Catalysed by glycolate dehydrogenase FAD-linked subunit: glcD (CU648_21410).
Glycolate <=> Glyoxylate. Glycolate + Acceptor <=> Glyoxylate + Reduced acceptor (R00476, EC 1.1.99.14). Catalysed by glycolate dehydrogenase FAD-linked subunit: glcD.
Pyruvate <=> Acetyl-CoA. Pyruvate + CoA + NAD+ <=> Acetyl-CoA + CO2 + NADH + H+ (R00209, EC 1.2.1.104). Catalysed by dihydrolipoyl dehydrogenase: lpdA (CU648_00175), lpdA (CU648_06190), lpdA (CU648_07230).
2-Oxoglutarate <=> Succinyl-CoA. 2-Oxoglutarate + CoA + NAD+ <=> Succinyl-CoA + CO2 + NADH + H+ (R08549, EC 1.2.1.105). Catalysed by dihydrolipoyl dehydrogenase: lpdA.
4-Aminobutanoate <=> Succinate semialdehyde. 4-Aminobutanoate + 2-Oxoglutarate <=> Succinate semialdehyde + L-Glutamate (R01648, EC 2.6.1.19). Catalysed by 4-aminobutyrate aminotransferase / (S)-3-amino-2-methylpropionate transaminase / 5-aminovalerate transaminase: CU648_16295.
Hydroxymethylbilane <=> Uroporphyrinogen III. Hydroxymethylbilane <=> Uroporphyrinogen III + H2O (R03165, EC 4.2.1.75). Catalysed by uroporphyrinogen III methyltransferase / synthase: cobA (CU648_25510).
Uroporphyrinogen III <=> Precorrin 2. 2 S-Adenosyl-L-methionine + Uroporphyrinogen III <=> 2 S-Adenosyl-L-homocysteine + Precorrin 2 (R03194, EC 2.1.1.107). Catalysed by uroporphyrin-III C-methyltransferase: cobA (CU648_22080); uroporphyrinogen III methyltransferase / synthase: cobA.
L-Serine <=> O-Acetyl-L-serine. L-Serine + Acetyl-CoA <=> O-Acetyl-L-serine + CoA (R00586, EC 2.3.1.30). Catalysed by serine O-acetyltransferase: cysE (CU648_14915).
Hydrogen sulfide + O-Acetyl-L-serine <=> Acetate + L-Cysteine. O-Acetyl-L-serine + Hydrogen sulfide <=> L-Cysteine + Acetate (R00897, EC 2.5.1.47). Catalysed by cysteine synthase: cysK (CU648_14740), cysK (CU648_23975).
Ammonia <=> L-Glutamine. ATP + L-Glutamate + Ammonia <=> ADP + Orthophosphate + L-Glutamine (R00253, EC 6.3.1.2). Catalysed by glutamine synthetase: glnA (CU648_04790).
O-Succinyl-L-homoserine + Hydrogen sulfide <=> L-Homocysteine + Succinate (R01288, EC 2.5.1.48). Catalysed by cystathionine gamma-synthase: CU648_07800.
2-Aminoethylphosphonate <=> Phosphonoacetaldehyde. 2-Aminoethylphosphonate + Pyruvate <=> Phosphonoacetaldehyde + L-Alanine (R04152, EC 2.6.1.37). Catalysed by 2-aminoethylphosphonate-pyruvate transaminase: phnW (CU648_21560).
Methanesulfonic acid <=> Sulfite. Methanesulfonic acid + Reduced FMN + Oxygen <=> FMN + Sulfite + H2O + Formaldehyde (R10206, EC 1.14.14.34, 1.14.14.5). Catalysed by alkanesulfonate monooxygenase: ssuD (CU648_00925).

Other genes on the map:
prpB (CU648_26430): methylisocitrate lyase [K03417; EC 4.1.3.30]

Name of this pathway: Microbial metabolism in diverse environments - Bacillus sp. HBCD-sjtu
KEGG pathway bahb01120
Class: Pathway map

Modules complete in this genome:
Phosphate acetyltransferase-acetate kinase pathway, acetyl-CoA => acetate (M00579)
Methylcitrate cycle (M00982)
